One subsystem of Shigella flexneri 2002017_GCF_000022245.1.seed (wupeng1998/PEAR), a genome-scale metabolic model of Shigella flexneri 2002017: 8 reactions and 5 genes.
The model file names no subsystems; reactions are grouped by the subsystem or pathway that their identifiers have in BiGG, VMH, KEGG or MetaCyc, so a group may be only a fragment of its pathway.

1. 1,4-dihydroxy-2-naphthoate octaprenyltransferase, EC 2.5.1.74
   1-4-Dihydroxy-2-naphthoate + Farnesylfarnesylgeraniol -> CO2 + PPi + 2-Demethylmenaquinol 8  (cytosol)
   Genes: WP_005050436.1

2. S-adenosylmethione:2-demthylmenaquinole methyltransferase (menaquinone 8), EC 2.1.1.163
   S-Adenosyl-L-methionine + 2-Demethylmenaquinol 8 <-> S-Adenosyl-homocysteine + H+ + Menaquinol 8  (cytosol)
   Genes: WP_000227958.1

3. 5-demethylubiquinone-8 methyltransferase, EC 2.1.1.64
   S-Adenosyl-L-methionine + 2-Octaprenyl-3-methyl-5-hydroxy-6-methoxy-1,4-benzoquinol <-> S-Adenosyl-homocysteine + H+ + Ubiquinol-8  (cytosol)
   Genes: WP_000990752.1

4. 2-Octaprenyl-6-methoxy-benzoquinol methylase, EC 2.1.1.201
   S-Adenosyl-L-methionine + 2-Octaprenyl-6-methoxy-1,4-benzoquinol <-> S-Adenosyl-homocysteine + H+ + 2-Octaprenyl3-methyl-6-methoxy- 1,4-benzoquinol  (cytosol)
   Genes: WP_000227958.1

5. 2-octaprenyl-3-methyl-6-methoxy-1,4-benzoquinol hydroxylase, EC 1.14.-.-, 1.14.99.60
   O2 + 2-Octaprenyl3-methyl-6-methoxy- 1,4-benzoquinol + A(H2) -> H2O + 2-Octaprenyl-3-methyl-5-hydroxy-6-methoxy-1,4-benzoquinone + an oxidized electron carrier  (cytosol)

6. rxn00418, EC 2.7.7.-
   ATP + L-Serine -> PPi + (L-Seryl)adenylate  (cytosol)
   Genes: WP_000077740.1

7. ATP:2,3-dihydroxybenzoate adenylyltransferase, EC 2.7.7.58
   ATP + 2,3-Dihydroxybenzoate -> PPi + (2,3-Dihydroxybenzoyl)adenylate  (cytosol)
   Genes: WP_000026774.1

8. 2-OCTAPRENYL-6-METHOXYPHENOL-HYDROX-RXN, EC 1.14.13.-
   NADPH + O2 + H+ + 2-Octaprenyl-6-methoxyphenol -> H2O + NADP + 2-Octaprenyl-6-methoxy-1,4-benzoquinol  (cytosol)

Genes: WP_005050436.1, WP_000990752.1, WP_000077740.1, WP_000227958.1, WP_000026774.1

Subsystem: superpathway of chorismate metabolism